One subsystem of AGORA 1.03 Tropheryma whipplei str. Twist, a genome-scale metabolic model of Tropheryma whipplei str. Twist: 3 reactions and 2 genes.

1. 4-aminobutyrate transaminase
   4-Aminobutanoate + 2-Oxoglutarate ⇌ L-glutamate(1-) + Succinic semialdehyde  (cytosol)
   Genes: g.338.peg.980

2. Glutamine Synthetase, EC 6.3.1.2
   ATP + L-glutamate(1-) + Ammonium → ADP + L-glutamine + H+ + phosphate  (cytosol)
   Genes: 203267.1.peg.261

3. glutamate racemase, EC 5.1.1.3
   D-Glutamate ⇌ L-glutamate(1-)  (cytosol)
   Genes: unknown gene

Genes: g.338.peg.980, 203267.1.peg.261

Subsystem: Glutamate metabolism